Model Exported from COBRA Toolbox (ashi198/GSMM_internship): Nitrogen metabolism
Organism: an organism or community that the file does not name
18 reactions and 29 genes.

1. L-glutamate:ferredoxin oxidoreductase (transaminating) (R00021)
   2 L-Glutamate + 2 Oxidized ferredoxin <-> 2-Oxoglutarate + L-Glutamine + 2 H+ + 2 Reduced ferredoxin  (unknownCompartment1)
   Genes: WP_017109264.1 or WP_102296581.1
   Note: Included by getKEGGModelForOrganism (using HMMs)

2. L-glutamate:NADP+ oxidoreductase (transaminating) (R00114)
   NADP+ + 2 L-Glutamate <-> NADPH + 2-Oxoglutarate + L-Glutamine + H+  (unknownCompartment1)
   Genes: WP_009848402.1 or WP_017109264.1 or WP_102296581.1 or WP_102296583.1
   Note: Included by getKEGGModelForOrganism (using HMMs)

3. L-glutamate:NAD+ oxidoreductase (deaminating) (R00243)
   H2O + NAD+ + L-Glutamate <-> NADH + Ammonia + 2-Oxoglutarate + H+  (unknownCompartment1)
   Genes: WP_102299725.1
   Note: Included by getKEGGModelForOrganism (using HMMs)

4. L-glutamate:NADP+ oxidoreductase (deaminating) (R00248)
   H2O + NADP+ + L-Glutamate <-> NADPH + Ammonia + 2-Oxoglutarate + H+  (unknownCompartment1)
   Genes: WP_009848402.1 or WP_017109264.1 or WP_102296581.1 or WP_102296583.1
   Note: Included by getKEGGModelForOrganism (using HMMs)

5. L-Glutamate:ammonia ligase (ADP-forming) (R00253)
   ATP + Ammonia + L-Glutamate <-> ADP + Orthophosphate + L-Glutamine  (unknownCompartment1)
   Genes: WP_017107904.1
   Note: Included by getKEGGModelForOrganism (using HMMs)

6. Ammonia:ferredoxin oxidoreductase (R00790)
   2 H2O + Ammonia + 6 Oxidized ferredoxin <-> 6 H+ + Nitrite + 6 Reduced ferredoxin  (unknownCompartment1)
   Genes: WP_102300387.1
   Note: Included by getKEGGModelForOrganism (using HMMs)

7. nitric-oxide:ferricytochrome-c oxidoreductase (R00783)
   H2O + Ferricytochrome c + Nitric oxide <-> H+ + Nitrite + Ferrocytochrome c  (unknownCompartment1)
   Genes: WP_102300307.1
   Note: Included by getKEGGModelForOrganism (using HMMs)

8. nitric-oxide:oxidized azurin oxidoreductase (R00785)
   H2O + Nitric oxide + Oxidized azurin <-> H+ + Nitrite + Reduced azurin  (unknownCompartment1)
   Genes: WP_102300307.1
   Note: Included by getKEGGModelForOrganism (using HMMs)

9. ammonia:NAD+ oxidoreductase (R00787)
   2 H2O + 3 NAD+ + Ammonia <-> 3 NADH + 3 H+ + Nitrite  (unknownCompartment1)
   Genes: WP_102295976.1 or WP_076670776.1 or WP_004731122.1 or WP_017106415.1
   Note: Included by getKEGGModelForOrganism (using HMMs)

10. nitrite:ferredoxin oxidoreductase (R00791)
   H2O + Nitrite + 2 Oxidized ferredoxin <-> 2 Reduced ferredoxin + Nitrate  (unknownCompartment1)
   Genes: WP_102297644.1
   Note: Included by getKEGGModelForOrganism (using HMMs)

11. nitrite:acceptor oxidoreductase (R00798)
   H2O + Acceptor + Nitrite <-> Reduced acceptor + Nitrate  (unknownCompartment1)
   Genes: WP_102295275.1 or WP_102297644.1 or WP_017109531.1 or WP_017106644.1 or WP_017092884.1 or WP_102295976.1 or WP_076670776.1 or WP_004731324.1
   Note: Included by getKEGGModelForOrganism (using HMMs)

12. ferrocytochrome:nitrate oxidoreductase (R03071)
   Nitrate + 2 Ferrocytochrome <-> H2O + Nitrite + 2 Ferricytochrome  (unknownCompartment1)
   Genes: WP_017109531.1
   Note: Included by getKEGGModelForOrganism (using HMMs)

13. ammonia:ferricytochrome-c oxidoreductase (R05712)
   2 H2O + Ammonia + 6 Ferricytochrome c <-> 6 H+ + Nitrite + 6 Ferrocytochrome c  (unknownCompartment1)
   Genes: WP_102298844.1 or WP_102298840.1 or WP_102297174.1
   Note: Included by getKEGGModelForOrganism (using HMMs)

14. nitrite:quinone oxidoreductase (R09497)
   Nitrate + Hydroquinone (C15603) <-> H2O + Nitrite + Quinone  (unknownCompartment1)
   Genes: WP_017106644.1 or WP_017092884.1
   Note: Included by getKEGGModelForOrganism (using HMMs)

15. nitrous-oxide:ferricytochrome-c oxidoreductase (R00294)
   2 H+ + 2 Ferrocytochrome c + 2 Nitric oxide <-> H2O + 2 Ferricytochrome c + Nitrous oxide  (unknownCompartment1)
   Genes: WP_102336684.1
   Note: Included by getKEGGModelForOrganism (using HMMs)

16. ammonia:NAD+ oxidoreductase; (R00143)
   H2O + NAD+ + Ammonia <-> NADH + H+ + Hydroxylamine  (unknownCompartment1)
   Genes: WP_012600311.1
   Note: Included by getKEGGModelForOrganism (using HMMs)

17. ATP:carbamate phosphotransferase (R01395)
   ATP + Carbamate <-> ADP + Carbamoyl phosphate  (unknownCompartment1)
   Genes: WP_017108588.1 or WP_102336696.1 or WP_004734974.1 or WP_076670695.1
   Note: Included by getKEGGModelForOrganism (using HMMs)

18. carbonate hydro-lyase (carbon-dioxide-forming) (R10092)
   H+ + HCO3- <-> H2O + CO2  (unknownCompartment1)
   Genes: WP_017108722.1 or WP_102297306.1
   Note: Included by getKEGGModelForOrganism (using HMMs)